AGORA2 Escherichia coli FDA517: Methane metabolism
Organism: Escherichia coli FDA517
5 reactions and 6 genes.

1. 6-phospho-3-hexuloisomerase (6P3HXI), EC 5.3.1.27
   D-arabino-6-Phospho-hex-3-ulose <-> D-Fructose 6-phosphate  (cytosol)
   Genes: WP_001149589.1 or ECFDA517_RS24895

2. alpha,beta-Dihydroxyethyl-TPP:formaldehyde glycolaldehydetransferase (FALDGAT)
   alpha,beta-Dihydroxyethyl-ThDP + formaldehyde <-> glycerone + H+ + Thiamine diphosphate  (cytosol)
   Genes: WP_000006821.1

3. D-Xylulose-5-phosphate:formaldehyde glycolaldehydetransferase (X5PGAT)
   formaldehyde + D-xylulose 5-phosphate(2-) <-> glycerone + Glyceraldehyde 3-phosphate  (cytosol)
   Genes: WP_000006821.1

4. formaldehyde dehydrogenase (FALDH2), EC 1.1.1, 1.1.1.284
   hydroxymethylglutathione + NAD+ <-> S-formylglutathionate(1-) + H+ + NADH  (cytosol)
   Genes: WP_000842102.1 or ECFDA517_RS03370

5. S-(hydroxymethyl)glutathione:NADP+ oxidoreductase (SHMGTyOX), EC 1.1.1.284
   S-(hydroxymethyl)glutathione(1-) + NADP+ <-> S-formylglutathionate(1-) + H+ + NADPH  (cytosol)
   Genes: WP_000646142.1 or (WP_000842102.1 or ECFDA517_RS03370)